Metabolic pathways - Gemella haemolysans (part 1 of 3)
KEGG pathway gha01100
Organism: Gemella haemolysans (Prokaryotes > Bacteria > Bacilli > Gemella)
Derived from the reference map by orthology, which does not show that the pathway is active here.
Only part of this genome's gene assignments is listed here.
Class: Pathway map

Pentose phosphate pathway (Pentose phosphate cycle) (module M00004, complete in this genome):
1. beta-D-Glucose 6-phosphate <=> D-Glucono-1,5-lactone 6-phosphate. beta-D-Glucose 6-phosphate + NADP+ <=> D-Glucono-1,5-lactone 6-phosphate + NADPH + H+ (R02736, EC 1.1.1.363, 1.1.1.49). Catalysed by glucose-6-phosphate 1-dehydrogenase: zwf (NCTC10459_01508). Alternatively: beta-D-Glucose 6-phosphate + NAD+ <=> D-Glucono-1,5-lactone 6-phosphate + NADH + H+ (R10907, EC 1.1.1.363). Catalysed by glucose-6-phosphate 1-dehydrogenase: zwf.
2. D-Glucono-1,5-lactone 6-phosphate <=> 6-Phospho-D-gluconate. D-Glucono-1,5-lactone 6-phosphate + H2O <=> 6-Phospho-D-gluconate (R02035, EC 3.1.1.31). Catalysed by 6-phosphogluconolactonase: NCTC10459_00151.
3. 6-Phospho-D-gluconate <=> D-Ribulose 5-phosphate. 6-Phospho-D-gluconate + NADP+ <=> D-Ribulose 5-phosphate + CO2 + NADPH + H+ (R01528, EC 1.1.1.44). Catalysed by 6-phosphogluconate dehydrogenase: yqjI (NCTC10459_01509). Alternatively: 6-Phospho-D-gluconate + NAD+ <=> D-Ribulose 5-phosphate + CO2 + NADH + H+ (R10221, EC 1.1.1.343). Catalysed by 6-phosphogluconate dehydrogenase: yqjI.
4. D-Ribulose 5-phosphate <=> D-Xylulose 5-phosphate (R01529, EC 5.1.3.1). Catalysed by ribulose-phosphate 3-epimerase: rpe (NCTC10459_01072).
5. From the product of step 3: D-Ribulose 5-phosphate <=> D-Ribose 5-phosphate. D-Ribose 5-phosphate <=> D-Ribulose 5-phosphate (R01056, EC 5.3.1.6). Catalysed by ribose 5-phosphate isomerase A: rpiA (NCTC10459_00198).
6. D-Ribose 5-phosphate + D-Xylulose 5-phosphate <=> Sedoheptulose 7-phosphate + D-Glyceraldehyde 3-phosphate. Sedoheptulose 7-phosphate + D-Glyceraldehyde 3-phosphate <=> D-Ribose 5-phosphate + D-Xylulose 5-phosphate (R01641, EC 2.2.1.1). Catalysed by transketolase: tkt (NCTC10459_00928).
7. Sedoheptulose 7-phosphate + D-Glyceraldehyde 3-phosphate <=> D-Erythrose 4-phosphate + D-Fructose 6-phosphate (R08575, EC 2.2.1.2). Catalysed by transaldolase: tal (NCTC10459_01297).
8. D-Erythrose 4-phosphate + D-Xylulose 5-phosphate <=> D-Fructose 6-phosphate + D-Glyceraldehyde 3-phosphate. D-Fructose 6-phosphate + D-Glyceraldehyde 3-phosphate <=> D-Erythrose 4-phosphate + D-Xylulose 5-phosphate (R01067, EC 2.2.1.1). Catalysed by transketolase: tkt.
9. D-Fructose 6-phosphate <=> alpha-D-Glucose 6-phosphate. alpha-D-Glucose 6-phosphate <=> D-Fructose 6-phosphate (R13199, EC 5.3.1.9). Catalysed by glucose-6-phosphate isomerase: pgi (NCTC10459_01339).
10. alpha-D-Glucose 6-phosphate <=> beta-D-Glucose 6-phosphate (R02739, EC 5.3.1.9). Catalysed by glucose-6-phosphate isomerase: pgi.

De novo purine biosynthesis, PRPP + glutamine => IMP (module M00048, complete in this genome):
1. 5-Phospho-alpha-D-ribose 1-diphosphate + L-Glutamine <=> 5-Phosphoribosylamine. 5-Phosphoribosylamine + Diphosphate + L-Glutamate <=> L-Glutamine + 5-Phospho-alpha-D-ribose 1-diphosphate + H2O (R01072, EC 2.4.2.14). Catalysed by amidophosphoribosyltransferase: purF (NCTC10459_00797).
2. 5-Phosphoribosylamine <=> 5'-Phosphoribosylglycinamide. ATP + 5-Phosphoribosylamine + Glycine <=> ADP + Orthophosphate + 5'-Phosphoribosylglycinamide (R04144, EC 6.3.4.13). Catalysed by phosphoribosylamine---glycine ligase: purD (NCTC10459_00801).
3. 5'-Phosphoribosylglycinamide <=> 5'-Phosphoribosyl-N-formylglycinamide. 10-Formyltetrahydrofolate + 5'-Phosphoribosylglycinamide <=> Tetrahydrofolate + 5'-Phosphoribosyl-N-formylglycinamide (R04325, EC 2.1.2.2). Catalysed by phosphoribosylglycinamide formyltransferase 1: purN (NCTC10459_00799).
4. 5'-Phosphoribosyl-N-formylglycinamide <=> 2-(Formamido)-N1-(5'-phosphoribosyl)acetamidine. ATP + 5'-Phosphoribosyl-N-formylglycinamide + L-Glutamine + H2O <=> ADP + Orthophosphate + 2-(Formamido)-N1-(5'-phosphoribosyl)acetamidine + L-Glutamate (R04463, EC 6.3.5.3). Catalysed by phosphoribosylformylglycinamidine synthase: purL (NCTC10459_00795).
5. 2-(Formamido)-N1-(5'-phosphoribosyl)acetamidine <=> Aminoimidazole ribotide. ATP + 2-(Formamido)-N1-(5'-phosphoribosyl)acetamidine <=> ADP + Orthophosphate + Aminoimidazole ribotide (R04208, EC 6.3.3.1). Catalysed by phosphoribosylformylglycinamidine cyclo-ligase: purM (NCTC10459_00798).
6. Aminoimidazole ribotide <=> 5-Carboxyamino-1-(5-phospho-D-ribosyl)imidazole. ATP + Aminoimidazole ribotide + HCO3- <=> ADP + Orthophosphate + 5-Carboxyamino-1-(5-phospho-D-ribosyl)imidazole (R07404, EC 6.3.4.18). Catalysed by 5-(carboxyamino)imidazole ribonucleotide synthase: purK (NCTC10459_00794).
7. 5-Carboxyamino-1-(5-phospho-D-ribosyl)imidazole <=> 1-(5-Phospho-D-ribosyl)-5-amino-4-imidazolecarboxylate (R07405, EC 5.4.99.18). Catalysed by 5-(carboxyamino)imidazole ribonucleotide mutase: purE (NCTC10459_00793).
8. 1-(5-Phospho-D-ribosyl)-5-amino-4-imidazolecarboxylate <=> 1-(5'-Phosphoribosyl)-5-amino-4-(N-succinocarboxamide)-imidazole. ATP + 1-(5-Phospho-D-ribosyl)-5-amino-4-imidazolecarboxylate + L-Aspartate <=> ADP + Orthophosphate + 1-(5'-Phosphoribosyl)-5-amino-4-(N-succinocarboxamide)-imidazole (R04591, EC 6.3.2.6). Catalysed by phosphoribosylaminoimidazole-succinocarboxamide synthase: purC (NCTC10459_00796).
9. 1-(5'-Phosphoribosyl)-5-amino-4-(N-succinocarboxamide)-imidazole <=> 1-(5'-Phosphoribosyl)-5-amino-4-imidazolecarboxamide. 1-(5'-Phosphoribosyl)-5-amino-4-(N-succinocarboxamide)-imidazole <=> Fumarate + 1-(5'-Phosphoribosyl)-5-amino-4-imidazolecarboxamide (R04559, EC 4.3.2.2). Catalysed by adenylosuccinate lyase: purB (NCTC10459_00802).
10. 1-(5'-Phosphoribosyl)-5-amino-4-imidazolecarboxamide <=> 1-(5'-Phosphoribosyl)-5-formamido-4-imidazolecarboxamide. 10-Formyltetrahydrofolate + 1-(5'-Phosphoribosyl)-5-amino-4-imidazolecarboxamide <=> Tetrahydrofolate + 1-(5'-Phosphoribosyl)-5-formamido-4-imidazolecarboxamide (R04560, EC 2.1.2.3). Catalysed by phosphoribosylaminoimidazolecarboxamide formyltransferase / IMP cyclohydrolase: purH (NCTC10459_00800).
11. 1-(5'-Phosphoribosyl)-5-formamido-4-imidazolecarboxamide <=> IMP. IMP + H2O <=> 1-(5'-Phosphoribosyl)-5-formamido-4-imidazolecarboxamide (R01127, EC 3.5.4.10). Catalysed by phosphoribosylaminoimidazolecarboxamide formyltransferase / IMP cyclohydrolase: purH.

Methionine biosynthesis, aspartate => homoserine => methionine (module M00017, complete in this genome):
1. L-Aspartate <=> 4-Phospho-L-aspartate. ATP + L-Aspartate <=> ADP + 4-Phospho-L-aspartate (R00480, EC 2.7.2.4). Catalysed by aspartate kinase: thrA (NCTC10459_00333).
2. 4-Phospho-L-aspartate <=> L-Aspartate 4-semialdehyde. L-Aspartate 4-semialdehyde + Orthophosphate + NADP+ <=> 4-Phospho-L-aspartate + NADPH + H+ (R02291, EC 1.2.1.11). Catalysed by aspartate-semialdehyde dehydrogenase: asd (NCTC10459_00329).
3. L-Aspartate 4-semialdehyde <=> L-Homoserine. L-Homoserine + NAD+ <=> L-Aspartate 4-semialdehyde + NADH + H+ (R01773, EC 1.1.1.3). Catalysed by homoserine dehydrogenase: hom (NCTC10459_00332). Alternatively: L-Homoserine + NADP+ <=> L-Aspartate 4-semialdehyde + NADPH + H+ (R01775, EC 1.1.1.3). Catalysed by homoserine dehydrogenase: hom.
4. L-Homoserine <=> O-Succinyl-L-homoserine. Succinyl-CoA + L-Homoserine <=> CoA + O-Succinyl-L-homoserine (R01777, EC 2.3.1.46). Catalysed by homoserine O-succinyltransferase/O-acetyltransferase: metA (NCTC10459_00303).
5. O-Succinyl-L-homoserine <=> L-Cystathionine. O-Succinyl-L-homoserine + L-Cysteine <=> L-Cystathionine + Succinate (R03260, EC 2.5.1.48). Catalysed by cystathionine gamma-synthase: metI (NCTC10459_01102).
6. From the product of step 3: L-Homoserine <=> O-Phospho-L-homoserine. ATP + L-Homoserine <=> ADP + O-Phospho-L-homoserine (R01771, EC 2.7.1.39). Catalysed by homoserine kinase: thrB (NCTC10459_00330).
7. O-Phospho-L-homoserine <=> L-Cystathionine. Reaction R13363.
8. L-Cystathionine <=> L-Homocysteine. L-Cystathionine + H2O <=> L-Homocysteine + Ammonia + Pyruvate (R01286, EC 4.4.1.13). Catalysed by cysteine-S-conjugate beta-lyase: patB (NCTC10459_01101).
9. L-Homocysteine <=> L-Methionine. 5-Methyltetrahydrofolate + L-Homocysteine <=> Tetrahydrofolate + L-Methionine (R00946, EC 2.1.1.13). Catalysed by methionine synthase / methylenetetrahydrofolate reductase (NADH): metH (NCTC10459_01407). Alternatively: 5-Methyltetrahydropteroyltri-L-glutamate + L-Homocysteine <=> Tetrahydropteroyltri-L-glutamate + L-Methionine (R04405, EC 2.1.1.14). Catalysed by 5-methyltetrahydropteroyltriglutamate--homocysteine methyltransferase: metE_1 (NCTC10459_00679), metE_2 (NCTC10459_01406).

UDP-MurNAc biosynthesis, Fru-6P => UDP-MurNAc (module M00995, complete in this genome):
1. D-Fructose 6-phosphate <=> D-Glucosamine 6-phosphate. L-Glutamine + D-Fructose 6-phosphate <=> L-Glutamate + D-Glucosamine 6-phosphate (R00768, EC 2.6.1.16). Catalysed by glutamine---fructose-6-phosphate transaminase (isomerizing): glmS (NCTC10459_01717).
2. D-Glucosamine 6-phosphate <=> alpha-D-Glucosamine 1-phosphate. alpha-D-Glucosamine 1-phosphate <=> D-Glucosamine 6-phosphate (R02060, EC 5.4.2.10). Catalysed by phosphoglucosamine mutase: glmM (NCTC10459_00507).
3. alpha-D-Glucosamine 1-phosphate <=> N-Acetyl-alpha-D-glucosamine 1-phosphate. Acetyl-CoA + alpha-D-Glucosamine 1-phosphate <=> CoA + N-Acetyl-alpha-D-glucosamine 1-phosphate (R05332, EC 2.3.1.157). Catalysed by bifunctional UDP-N-acetylglucosamine pyrophosphorylase / glucosamine-1-phosphate N-acetyltransferase: glmU (NCTC10459_01318).
4. N-Acetyl-alpha-D-glucosamine 1-phosphate <=> UDP-N-acetyl-alpha-D-glucosamine. UTP + N-Acetyl-alpha-D-glucosamine 1-phosphate <=> Diphosphate + UDP-N-acetyl-alpha-D-glucosamine (R00416, EC 2.7.7.23). Catalysed by bifunctional UDP-N-acetylglucosamine pyrophosphorylase / glucosamine-1-phosphate N-acetyltransferase: glmU.
5. UDP-N-acetyl-alpha-D-glucosamine <=> UDP-N-acetyl-3-(1-carboxyvinyl)-D-glucosamine. Phosphoenolpyruvate + UDP-N-acetyl-alpha-D-glucosamine <=> UDP-N-acetyl-3-(1-carboxyvinyl)-D-glucosamine + Orthophosphate (R00660, EC 2.5.1.7). Catalysed by UDP-N-acetylglucosamine 1-carboxyvinyltransferase: murAA (NCTC10459_01444).
6. UDP-N-acetyl-3-(1-carboxyvinyl)-D-glucosamine <=> UDP-N-acetylmuramate. UDP-N-acetylmuramate + NAD+ <=> UDP-N-acetyl-3-(1-carboxyvinyl)-D-glucosamine + NADH + H+ (R03191, EC 1.3.1.98). Catalysed by UDP-N-acetylmuramate dehydrogenase: murB (NCTC10459_01152). Alternatively: UDP-N-acetylmuramate + NADP+ <=> UDP-N-acetyl-3-(1-carboxyvinyl)-D-glucosamine + NADPH + H+ (R03192, EC 1.3.1.98). Catalysed by UDP-N-acetylmuramate dehydrogenase: murB.

Glycolysis, core module involving three-carbon compounds (module M00002, complete in this genome):
1. Glycerone phosphate <=> D-Glyceraldehyde 3-phosphate. D-Glyceraldehyde 3-phosphate <=> Glycerone phosphate (R01015, EC 5.3.1.1). Catalysed by triosephosphate isomerase (TIM): tpiA (NCTC10459_01501).
2. D-Glyceraldehyde 3-phosphate <=> 3-Phospho-D-glyceroyl phosphate. D-Glyceraldehyde 3-phosphate + Orthophosphate + NAD+ <=> 3-Phospho-D-glyceroyl phosphate + NADH + H+ (R01061, EC 1.2.1.12). Catalysed by glyceraldehyde 3-phosphate dehydrogenase (phosphorylating): gap (NCTC10459_01503).
3. 3-Phospho-D-glyceroyl phosphate <=> 3-Phospho-D-glycerate. ATP + 3-Phospho-D-glycerate <=> ADP + 3-Phospho-D-glyceroyl phosphate (R01512, EC 2.7.2.3). Catalysed by phosphoglycerate kinase: pgk (NCTC10459_01502).
4. 3-Phospho-D-glycerate <=> 2-Phospho-D-glycerate. 2-Phospho-D-glycerate <=> 3-Phospho-D-glycerate (R01518, EC 5.4.2.11). Catalysed by 2,3-bisphosphoglycerate-dependent phosphoglycerate mutase: gpmA_3 (NCTC10459_00848).
5. 2-Phospho-D-glycerate <=> Phosphoenolpyruvate. 2-Phospho-D-glycerate <=> Phosphoenolpyruvate + H2O (R00658, EC 4.2.1.11). Catalysed by enolase 1/2/3: eno (NCTC10459_01500).
6. Phosphoenolpyruvate <=> Pyruvate. ATP + Pyruvate <=> ADP + Phosphoenolpyruvate (R00200, EC 2.7.1.40). Catalysed by pyruvate kinase: pyk_1 (NCTC10459_00453), pyk_2 (NCTC10459_01649), pyk_3 (NCTC10459_01672).

Coenzyme A biosynthesis, pantothenate => CoA (module M00120, complete in this genome):
1. Pantothenate <=> D-4'-Phosphopantothenate. ATP + Pantothenate <=> ADP + D-4'-Phosphopantothenate (R03018, EC 2.7.1.33). Catalysed by type III pantothenate kinase: coaX (NCTC10459_01521).
2. D-4'-Phosphopantothenate <=> (R)-4'-Phosphopantothenoyl-L-cysteine. CTP + D-4'-Phosphopantothenate + L-Cysteine <=> CMP + Diphosphate + (R)-4'-Phosphopantothenoyl-L-cysteine (R04231, EC 6.3.2.5). Catalysed by phosphopantothenoylcysteine decarboxylase / phosphopantothenate---cysteine ligase: coaBC (NCTC10459_00862).
3. (R)-4'-Phosphopantothenoyl-L-cysteine <=> Pantetheine 4'-phosphate. (R)-4'-Phosphopantothenoyl-L-cysteine <=> Pantetheine 4'-phosphate + CO2 (R03269, EC 4.1.1.36). Catalysed by phosphopantothenoylcysteine decarboxylase / phosphopantothenate---cysteine ligase: coaBC.
4. Pantetheine 4'-phosphate <=> Dephospho-CoA. ATP + Pantetheine 4'-phosphate <=> Diphosphate + Dephospho-CoA (R03035, EC 2.7.7.3). Catalysed by pantetheine-phosphate adenylyltransferase: coaD (NCTC10459_01215).
5. Dephospho-CoA <=> CoA. ATP + Dephospho-CoA <=> ADP + CoA (R00130, EC 2.7.1.24). Catalysed by dephospho-CoA kinase: coaE (NCTC10459_00683).

C1-unit interconversion, prokaryotes (module M00140, complete in this genome):
1. Tetrahydrofolate <=> 5,10-Methylenetetrahydrofolate. 5,10-Methylenetetrahydrofolate + Glycine + H2O <=> Tetrahydrofolate + L-Serine (R00945, EC 2.1.2.1). Catalysed by glycine hydroxymethyltransferase: glyA (NCTC10459_01158).
2. 5,10-Methylenetetrahydrofolate <=> 5,10-Methenyltetrahydrofolate. 5,10-Methylenetetrahydrofolate + NADP+ <=> 5,10-Methenyltetrahydrofolate + NADPH (R01220, EC 1.5.1.5). Catalysed by methylenetetrahydrofolate dehydrogenase (NADP+) / methenyltetrahydrofolate cyclohydrolase: folD (NCTC10459_00965).
3. 5,10-Methenyltetrahydrofolate <=> 10-Formyltetrahydrofolate. 5,10-Methenyltetrahydrofolate + H2O <=> 10-Formyltetrahydrofolate + H+ (R01655, EC 3.5.4.9). Catalysed by methylenetetrahydrofolate dehydrogenase (NADP+) / methenyltetrahydrofolate cyclohydrolase: folD.
4. 10-Formyltetrahydrofolate <=> Tetrahydrofolate. Tetrahydrofolate + Formate + ATP <=> ADP + Orthophosphate + 10-Formyltetrahydrofolate (R00943, EC 6.3.4.3). Catalysed by formate--tetrahydrofolate ligase: fhs (NCTC10459_00803).

Glycogen biosynthesis, glucose-1P => glycogen/starch (module M00854, complete in this genome):
1. D-Glucose 1-phosphate <=> UDP-glucose. UTP + D-Glucose 1-phosphate <=> Diphosphate + UDP-glucose (R00289, EC 2.7.7.9). Catalysed by UTP--glucose-1-phosphate uridylyltransferase: gtaB_2 (NCTC10459_00119).
2. UDP-glucose <=> Amylose. Reaction R00292.
3. From the substrate of step 1: D-Glucose 1-phosphate <=> ADP-glucose. ATP + D-Glucose 1-phosphate <=> Diphosphate + ADP-glucose (R00948, EC 2.7.7.27). Catalysed by glucose-1-phosphate adenylyltransferase: glgC_1 (NCTC10459_01078), glgC_2 (NCTC10459_01079).
4. ADP-glucose <=> Amylose. ADP-glucose + Amylose <=> ADP + Amylose (R02421, EC 2.4.1.21). Catalysed by starch synthase: glgA (NCTC10459_01077).
5. Amylose <=> Starch (R02110, EC 2.4.1.18). Catalysed by 1,4-alpha-glucan branching enzyme: glgB (NCTC10459_01080).

Thiamine salvage pathway, HMP/HET => TMP (module M00899, complete in this genome):
1. 5-(2-Hydroxyethyl)-4-methylthiazole <=> 4-Methyl-5-(2-phosphooxyethyl)thiazole. ATP + 5-(2-Hydroxyethyl)-4-methylthiazole <=> ADP + 4-Methyl-5-(2-phosphooxyethyl)thiazole (R04448, EC 2.7.1.50). Catalysed by hydroxyethylthiazole kinase: thiM (NCTC10459_01385).
2. New starting compound: 4-Amino-5-hydroxymethyl-2-methylpyrimidine <=> 4-Amino-2-methyl-5-(phosphooxymethyl)pyrimidine. ATP + 4-Amino-5-hydroxymethyl-2-methylpyrimidine <=> ADP + 4-Amino-2-methyl-5-(phosphooxymethyl)pyrimidine (R03471, EC 2.7.1.49). Catalysed by hydroxymethylpyrimidine/phosphomethylpyrimidine kinase: thiD (NCTC10459_01386).
3. 4-Amino-2-methyl-5-(phosphooxymethyl)pyrimidine <=> 4-Amino-5-hydroxymethyl-2-methylpyrimidine diphosphate. ATP + 4-Amino-2-methyl-5-(phosphooxymethyl)pyrimidine <=> ADP + 4-Amino-5-hydroxymethyl-2-methylpyrimidine diphosphate (R04509, EC 2.7.4.7). Catalysed by hydroxymethylpyrimidine/phosphomethylpyrimidine kinase: thiD.
4. 4-Amino-5-hydroxymethyl-2-methylpyrimidine diphosphate + 4-Methyl-5-(2-phosphooxyethyl)thiazole <=> Thiamin monophosphate. 4-Amino-5-hydroxymethyl-2-methylpyrimidine diphosphate + 4-Methyl-5-(2-phosphooxyethyl)thiazole <=> Diphosphate + Thiamin monophosphate (R03223, EC 2.5.1.3). Catalysed by thiamine-phosphate pyrophosphorylase: thiE (NCTC10459_01384).

C10-C20 isoprenoid biosynthesis, bacteria (module M00364, complete in this genome):
1. Dimethylallyl diphosphate + Isopentenyl diphosphate <=> Geranyl diphosphate. Dimethylallyl diphosphate + Isopentenyl diphosphate <=> Diphosphate + Geranyl diphosphate (R01658, EC 2.5.1.1). Catalysed by geranylgeranyl diphosphate synthase, type II: NCTC10459_00920.
2. Geranyl diphosphate + Isopentenyl diphosphate <=> trans,trans-Farnesyl diphosphate. Geranyl diphosphate + Isopentenyl diphosphate <=> Diphosphate + trans,trans-Farnesyl diphosphate (R02003, EC 2.5.1.10). Catalysed by geranylgeranyl diphosphate synthase, type II: NCTC10459_00920.
3. trans,trans-Farnesyl diphosphate + Isopentenyl diphosphate <=> Geranylgeranyl diphosphate. trans,trans-Farnesyl diphosphate + Isopentenyl diphosphate <=> Diphosphate + Geranylgeranyl diphosphate (R02061, EC 2.5.1.29). Catalysed by geranylgeranyl diphosphate synthase, type II: NCTC10459_00920.

Pyruvate oxidation, pyruvate => acetyl-CoA (module M00307, complete in this genome):
1. Pyruvate + Thiamin diphosphate => 2-(alpha-Hydroxyethyl)thiamine diphosphate. Pyruvate + Thiamin diphosphate <=> 2-(alpha-Hydroxyethyl)thiamine diphosphate + CO2 (R00014, EC 1.2.4.1). Catalysed by pyruvate dehydrogenase E1 component subunit alpha: acoA (NCTC10459_01427); pyruvate dehydrogenase E1 component subunit beta: pdhB (NCTC10459_01426).
2. 2-(alpha-Hydroxyethyl)thiamine diphosphate + Enzyme N6-(lipoyl)lysine <=> [Dihydrolipoyllysine-residue acetyltransferase] S-acetyldihydrolipoyllysine + Thiamin diphosphate (R03270, EC 1.2.4.1). Catalysed by pyruvate dehydrogenase E1 component subunit alpha: acoA; pyruvate dehydrogenase E1 component subunit beta: pdhB.
3. [Dihydrolipoyllysine-residue acetyltransferase] S-acetyldihydrolipoyllysine => Acetyl-CoA + Enzyme N6-(dihydrolipoyl)lysine. Acetyl-CoA + Enzyme N6-(dihydrolipoyl)lysine <=> CoA + [Dihydrolipoyllysine-residue acetyltransferase] S-acetyldihydrolipoyllysine (R02569, EC 2.3.1.12). Catalysed by pyruvate dehydrogenase E2 component (dihydrolipoyllysine-residue acetyltransferase): pdhC (NCTC10459_01425).
  Alternative to steps 1-3: Pyruvate <=> Acetyl-CoA. Pyruvate + CoA + NAD+ <=> Acetyl-CoA + CO2 + NADH + H+ (R00209, EC 1.2.1.104). Catalysed by pyruvate dehydrogenase E1 component subunit alpha: acoA; pyruvate dehydrogenase E1 component subunit beta: pdhB; dihydrolipoyl dehydrogenase: NCTC10459_01424; pyruvate dehydrogenase E2 component (dihydrolipoyllysine-residue acetyltransferase): pdhC. Alternatively: 2 Reduced ferredoxin + Acetyl-CoA + CO2 + 2 H+ <=> 2 Oxidized ferredoxin + Pyruvate + CoA (R01196, EC 1.2.7.11). Catalysed by 2-oxoglutarate/2-oxoacid ferredoxin oxidoreductase subunit alpha: NCTC10459_00479; 2-oxoglutarate/2-oxoacid ferredoxin oxidoreductase subunit beta: porB (NCTC10459_00480).
4. Enzyme N6-(dihydrolipoyl)lysine <=> Enzyme N6-(lipoyl)lysine. Enzyme N6-(dihydrolipoyl)lysine + NAD+ <=> Enzyme N6-(lipoyl)lysine + NADH + H+ (R07618, EC 1.8.1.4). Catalysed by dihydrolipoyl dehydrogenase: NCTC10459_01424.

Phosphatidylethanolamine (PE) biosynthesis, PA => PS => PE (module M00093, complete in this genome):
1. Phosphatidate <=> CDP-diacylglycerol. CTP + Phosphatidate <=> Diphosphate + CDP-diacylglycerol (R01799, EC 2.7.7.41). Catalysed by phosphatidate cytidylyltransferase: cdsA (NCTC10459_01200).
2. CDP-diacylglycerol <=> Phosphatidylserine. CDP-diacylglycerol + L-Serine <=> CMP + Phosphatidylserine (R01800, EC 2.7.8.8). Catalysed by CDP-diacylglycerol---serine O-phosphatidyltransferase: pgsA_1 (NCTC10459_00426).
3. Phosphatidylserine <=> Phosphatidylethanolamine. Phosphatidylserine <=> Phosphatidylethanolamine + CO2 (R02055, EC 4.1.1.65). Catalysed by phosphatidylserine decarboxylase: psd (NCTC10459_00465).

Cysteine biosynthesis, serine => cysteine (module M00021, complete in this genome):
1. L-Serine <=> O-Acetyl-L-serine. L-Serine + Acetyl-CoA <=> O-Acetyl-L-serine + CoA (R00586, EC 2.3.1.30). Catalysed by serine O-acetyltransferase: cysE (NCTC10459_00208).
2. O-Acetyl-L-serine + Hydrogen sulfide <=> L-Cysteine. O-Acetyl-L-serine + Hydrogen sulfide <=> L-Cysteine + Acetate (R00897, EC 2.5.1.47). Catalysed by cysteine synthase: cysK (NCTC10459_00207).

Phosphate acetyltransferase-acetate kinase pathway, acetyl-CoA => acetate (module M00579, complete in this genome):
1. Acetyl-CoA <=> Acetyl phosphate. Acetyl-CoA + Orthophosphate <=> CoA + Acetyl phosphate (R00230, EC 2.3.1.8). Catalysed by phosphate acetyltransferase: pta (NCTC10459_01442).
2. Acetyl phosphate <=> Acetate. ATP + Acetate <=> ADP + Acetyl phosphate (R00315, EC 2.7.2.1). Catalysed by acetate kinase: ackA (NCTC10459_00909).

UDP-Galf biosynthesis, UDP-Glc => UDP-Galf (module M01004, complete in this genome):
1. UDP-glucose <=> UDP-alpha-D-galactose (R00291, EC 5.1.3.2). Catalysed by UDP-glucose 4-epimerase: galE (NCTC10459_00111).
2. UDP-alpha-D-galactose <=> UDP-alpha-D-galactofuranose (R00505, EC 5.4.99.9). Catalysed by UDP-galactopyranose mutase: glf (NCTC10459_00070).

Tetrahydrofolate biosynthesis, GTP => THF (module M00126, partly present):
1. GTP <=> Formamidopyrimidine nucleoside triphosphate. GTP + H2O <=> Formamidopyrimidine nucleoside triphosphate (R00428, EC 3.5.4.16). Catalysed by GTP cyclohydrolase IA: folE (NCTC10459_00623); GTP cyclohydrolase I: NCTC10459_00851.
2. Formamidopyrimidine nucleoside triphosphate <=> 2,5-Diaminopyrimidine nucleoside triphosphate. Formamidopyrimidine nucleoside triphosphate + H2O <=> 2,5-Diaminopyrimidine nucleoside triphosphate + Formate (R05046, EC 3.5.4.16). Catalysed by GTP cyclohydrolase IA: folE; GTP cyclohydrolase I: NCTC10459_00851.
3. 2,5-Diaminopyrimidine nucleoside triphosphate <=> 2,5-Diamino-6-(5'-triphosphoryl-3',4'-trihydroxy-2'-oxopentyl)-amino-4-oxopyrimidine (R05048, EC 3.5.4.16). Catalysed by GTP cyclohydrolase IA: folE; GTP cyclohydrolase I: NCTC10459_00851.
4. 2,5-Diamino-6-(5'-triphosphoryl-3',4'-trihydroxy-2'-oxopentyl)-amino-4-oxopyrimidine <=> 7,8-Dihydroneopterin 3'-triphosphate. 7,8-Dihydroneopterin 3'-triphosphate + H2O <=> 2,5-Diamino-6-(5'-triphosphoryl-3',4'-trihydroxy-2'-oxopentyl)-amino-4-oxopyrimidine (R04639, EC 3.5.4.16). Catalysed by GTP cyclohydrolase IA: folE; GTP cyclohydrolase I: NCTC10459_00851.
5. 7,8-Dihydroneopterin 3'-triphosphate <=> Dihydroneopterin phosphate. Reaction R04638.
6. Dihydroneopterin phosphate <=> 7,8-Dihydroneopterin. Reaction R04621.
7. 7,8-Dihydroneopterin <=> 6-(Hydroxymethyl)-7,8-dihydropterin. 7,8-Dihydroneopterin <=> Glycolaldehyde + 6-(Hydroxymethyl)-7,8-dihydropterin (R03504, EC 4.1.2.25). Catalysed by 7,8-dihydroneopterin aldolase/epimerase/oxygenase: folB (NCTC10459_00450).
8. 6-(Hydroxymethyl)-7,8-dihydropterin <=> 6-Hydroxymethyl-7,8-dihydropterin diphosphate. ATP + 6-(Hydroxymethyl)-7,8-dihydropterin <=> AMP + 6-Hydroxymethyl-7,8-dihydropterin diphosphate (R03503, EC 2.7.6.3). Catalysed by 2-amino-4-hydroxy-6-hydroxymethyldihydropteridine diphosphokinase: sulD (NCTC10459_00451).
9. From the product of step 7: 6-(Hydroxymethyl)-7,8-dihydropterin <=> Dihydropteroate. 6-(Hydroxymethyl)-7,8-dihydropterin + 4-Aminobenzoate <=> Dihydropteroate + H2O (R03066, EC 2.5.1.15). Catalysed by dihydropteroate synthase: folP (NCTC10459_01570).
10. From the product of step 8: 6-Hydroxymethyl-7,8-dihydropterin diphosphate <=> Dihydropteroate. 6-Hydroxymethyl-7,8-dihydropterin diphosphate + 4-Aminobenzoate <=> Diphosphate + Dihydropteroate (R03067, EC 2.5.1.15). Catalysed by dihydropteroate synthase: folP.
11. Dihydropteroate <=> Dihydrofolate. ATP + Dihydropteroate + L-Glutamate <=> ADP + Orthophosphate + Dihydrofolate (R02237, EC 6.3.2.12, 6.3.2.17). Catalysed by dihydrofolate synthase / folylpolyglutamate synthase: fgs (NCTC10459_01572).
12. Dihydrofolate <=> Tetrahydrofolate. Tetrahydrofolate + NAD+ <=> Dihydrofolate + NADH + H+ (R00936, EC 1.5.1.3). Catalysed by dihydrofolate reductase: dfrA (NCTC10459_00854). Alternatively: Tetrahydrofolate + NADP+ <=> Dihydrofolate + NADPH + H+ (R00939, EC 1.5.1.3). Catalysed by dihydrofolate reductase: dfrA.

Reductive pentose phosphate cycle (Calvin cycle) (module M00165, partly present):
1. CO2 + D-Ribulose 1,5-bisphosphate <=> 3-Phospho-D-glycerate. Reaction R00024.
2. 3-Phospho-D-glycerate <=> 3-Phospho-D-glyceroyl phosphate. Reaction R01512 (pgk), as in step 3 of module M00002.
3. 3-Phospho-D-glyceroyl phosphate <=> D-Glyceraldehyde 3-phosphate. Reaction R01061 (gap), as in step 2 of module M00002.
4. D-Glyceraldehyde 3-phosphate <=> Glycerone phosphate. Reaction R01015 (tpiA), as in step 1 of module M00002.
5. D-Glyceraldehyde 3-phosphate + Glycerone phosphate <=> D-Fructose 1,6-bisphosphate. D-Fructose 1,6-bisphosphate <=> Glycerone phosphate + D-Glyceraldehyde 3-phosphate (R01068, EC 4.1.2.13). Catalysed by fructose-bisphosphate aldolase, class II: fba (NCTC10459_00785).
6. D-Fructose 1,6-bisphosphate <=> D-Fructose 6-phosphate. D-Fructose 1,6-bisphosphate + H2O <=> D-Fructose 6-phosphate + Orthophosphate (R00762, EC 3.1.3.11). Catalysed by fructose-1,6-bisphosphatase III: fbp (NCTC10459_01188).
7. D-Fructose 6-phosphate + D-Glyceraldehyde 3-phosphate <=> D-Erythrose 4-phosphate + D-Xylulose 5-phosphate. Reaction R01067 (tkt), as in step 8 of module M00004.
8. D-Erythrose 4-phosphate + Glycerone phosphate <=> Sedoheptulose 1,7-bisphosphate. Sedoheptulose 1,7-bisphosphate <=> Glycerone phosphate + D-Erythrose 4-phosphate (R01829, EC 4.1.2.13). Catalysed by fructose-bisphosphate aldolase, class II: fba.
9. From the product of step 7: D-Erythrose 4-phosphate + D-Fructose 6-phosphate <=> Sedoheptulose 7-phosphate + D-Glyceraldehyde 3-phosphate. Reaction R08575 (tal), as in step 7 of module M00004.
10. From the product of step 8: Sedoheptulose 1,7-bisphosphate <=> Sedoheptulose 7-phosphate. Reaction R01845.
11. Sedoheptulose 7-phosphate + D-Glyceraldehyde 3-phosphate <=> D-Ribose 5-phosphate + D-Xylulose 5-phosphate. Reaction R01641 (tkt), as in step 6 of module M00004.
12. D-Ribose 5-phosphate <=> D-Ribulose 5-phosphate. Reaction R01056 (rpiA), as in step 5 of module M00004.
13. From the product of step 11: D-Xylulose 5-phosphate <=> D-Ribulose 5-phosphate. Reaction R01529 (rpe), as in step 4 of module M00004.
14. D-Ribulose 5-phosphate <=> D-Ribulose 1,5-bisphosphate. Reaction R01523.

Riboflavin biosynthesis, plants and bacteria, GTP => riboflavin/FMN/FAD (module M00125, partly present):
1. GTP <=> 2,5-Diamino-6-(5-phospho-D-ribosylamino)pyrimidin-4(3H)-one. GTP + 4 H2O <=> Formate + 2,5-Diamino-6-(5-phospho-D-ribosylamino)pyrimidin-4(3H)-one + 2 Orthophosphate (R00425, EC 3.5.4.25). Catalysed by 3,4-dihydroxy 2-butanone 4-phosphate synthase / GTP cyclohydrolase II: ribBA (NCTC10459_01515).
2. 2,5-Diamino-6-(5-phospho-D-ribosylamino)pyrimidin-4(3H)-one <=> 5-Amino-6-(5'-phosphoribosylamino)uracil. 2,5-Diamino-6-(5-phospho-D-ribosylamino)pyrimidin-4(3H)-one + H2O <=> 5-Amino-6-(5'-phosphoribosylamino)uracil + Ammonia (R03459, EC 3.5.4.26). Catalysed by diaminohydroxyphosphoribosylaminopyrimidine deaminase / 5-amino-6-(5-phosphoribosylamino)uracil reductase: ribD (NCTC10459_01513).
3. 5-Amino-6-(5'-phosphoribosylamino)uracil <=> 5-Amino-6-(5'-phospho-D-ribitylamino)uracil. 5-Amino-6-(5'-phospho-D-ribitylamino)uracil + NADP+ <=> 5-Amino-6-(5'-phosphoribosylamino)uracil + NADPH + H+ (R03458, EC 1.1.1.193). Catalysed by diaminohydroxyphosphoribosylaminopyrimidine deaminase / 5-amino-6-(5-phosphoribosylamino)uracil reductase: ribD.
4. 5-Amino-6-(5'-phospho-D-ribitylamino)uracil <=> 5-Amino-6-(1-D-ribitylamino)uracil. Reaction R07280.
5. New starting compound: D-Ribulose 5-phosphate <=> L-3,4-Dihydroxybutan-2-one 4-phosphate. D-Ribulose 5-phosphate <=> L-3,4-Dihydroxybutan-2-one 4-phosphate + Formate (R07281, EC 4.1.99.12). Catalysed by 3,4-dihydroxy 2-butanone 4-phosphate synthase / GTP cyclohydrolase II: ribBA.
6. 5-Amino-6-(1-D-ribitylamino)uracil + L-3,4-Dihydroxybutan-2-one 4-phosphate <=> 6,7-Dimethyl-8-(D-ribityl)lumazine. 5-Amino-6-(1-D-ribitylamino)uracil + L-3,4-Dihydroxybutan-2-one 4-phosphate <=> 6,7-Dimethyl-8-(D-ribityl)lumazine + 2 H2O + Orthophosphate (R04457, EC 2.5.1.78). Catalysed by 6,7-dimethyl-8-ribityllumazine synthase: ribH (NCTC10459_01516).
7. 6,7-Dimethyl-8-(D-ribityl)lumazine <=> Riboflavin. 2 6,7-Dimethyl-8-(D-ribityl)lumazine <=> Riboflavin + 5-Amino-6-(1-D-ribitylamino)uracil (R00066, EC 2.5.1.9). Catalysed by riboflavin synthase: ribE (NCTC10459_01514).
8. Riboflavin <=> FMN. ATP + Riboflavin <=> ADP + FMN (R00549, EC 2.7.1.26). Catalysed by riboflavin kinase / FMN adenylyltransferase: ribF (NCTC10459_01137).
9. FMN <=> FAD. ATP + FMN <=> Diphosphate + FAD (R00161, EC 2.7.7.2). Catalysed by riboflavin kinase / FMN adenylyltransferase: ribF.

Lysine biosynthesis, acetyl-DAP pathway, aspartate => lysine (module M00525, partly present):
1. L-Aspartate <=> 4-Phospho-L-aspartate. Reaction R00480 (thrA), as in step 1 of module M00017.
2. 4-Phospho-L-aspartate <=> L-Aspartate 4-semialdehyde. Reaction R02291 (asd), as in step 2 of module M00017.
3. L-Aspartate 4-semialdehyde <=> (2S,4S)-4-Hydroxy-2,3,4,5-tetrahydrodipicolinate. L-Aspartate 4-semialdehyde + Pyruvate <=> (2S,4S)-4-Hydroxy-2,3,4,5-tetrahydrodipicolinate + H2O (R10147, EC 4.3.3.7). Catalysed by 4-hydroxy-tetrahydrodipicolinate synthase: dapA (NCTC10459_00288).
4. (2S,4S)-4-Hydroxy-2,3,4,5-tetrahydrodipicolinate <=> 2,3,4,5-Tetrahydrodipicolinate. 2,3,4,5-Tetrahydrodipicolinate + NAD+ + H2O <=> (2S,4S)-4-Hydroxy-2,3,4,5-tetrahydrodipicolinate + NADH + H+ (R04198, EC 1.17.1.8). Catalysed by 4-hydroxy-tetrahydrodipicolinate reductase: dapB (NCTC10459_00289). Alternatively: 2,3,4,5-Tetrahydrodipicolinate + NADP+ + H2O <=> (2S,4S)-4-Hydroxy-2,3,4,5-tetrahydrodipicolinate + NADPH + H+ (R04199, EC 1.17.1.8). Catalysed by 4-hydroxy-tetrahydrodipicolinate reductase: dapB.
5. 2,3,4,5-Tetrahydrodipicolinate <=> N-Acetyl-L-2-amino-6-oxopimelate. 2,3,4,5-Tetrahydrodipicolinate + Acetyl-CoA + H2O <=> N-Acetyl-L-2-amino-6-oxopimelate + CoA (R04364, EC 2.3.1.89). Catalysed by tetrahydrodipicolinate N-acetyltransferase: dapH (NCTC10459_00290).
6. N-Acetyl-L-2-amino-6-oxopimelate <=> N6-Acetyl-LL-2,6-diaminoheptanedioate. N6-Acetyl-LL-2,6-diaminoheptanedioate + 2-Oxoglutarate <=> N-Acetyl-L-2-amino-6-oxopimelate + L-Glutamate (R04467, EC 2.6.1.-). Catalysed by aminotransferase: patA (NCTC10459_00717).
7. N6-Acetyl-LL-2,6-diaminoheptanedioate <=> LL-2,6-Diaminoheptanedioate. Reaction R02733.
8. LL-2,6-Diaminoheptanedioate <=> meso-2,6-Diaminoheptanedioate. Reaction R02735.
9. meso-2,6-Diaminoheptanedioate <=> L-Lysine. meso-2,6-Diaminoheptanedioate <=> L-Lysine + CO2 (R00451, EC 4.1.1.20). Catalysed by diaminopimelate decarboxylase: lysA (NCTC10459_00287).

De novo pyrimidine biosynthesis, glutamine (+ PRPP) => UMP (module M00051, partly present):
1. L-Glutamine <=> Carbamoyl phosphate. 2 ATP + L-Glutamine + HCO3- + H2O <=> 2 ADP + Orthophosphate + L-Glutamate + Carbamoyl phosphate (R00575, EC 6.3.5.5). Catalysed by carbamoyl-phosphate synthase large subunit: carB (NCTC10459_00572); carbamoyl-phosphate synthase small subunit: carA (NCTC10459_00571).
2. Carbamoyl phosphate <=> N-Carbamoyl-L-aspartate. Carbamoyl phosphate + L-Aspartate <=> Orthophosphate + N-Carbamoyl-L-aspartate (R01397, EC 2.1.3.2). Catalysed by aspartate carbamoyltransferase catalytic subunit: pyrB (NCTC10459_00569).
3. N-Carbamoyl-L-aspartate <=> (S)-Dihydroorotate. (S)-Dihydroorotate + H2O <=> N-Carbamoyl-L-aspartate (R01993, EC 3.5.2.3). Catalysed by dihydroorotase: pyrC (NCTC10459_00570).
4. (S)-Dihydroorotate <=> Orotate. (S)-Dihydroorotate + Fumarate <=> Orotate + Succinate (R01867, EC 1.3.98.1). Catalysed by dihydroorotate dehydrogenase (fumarate): pyrDA (NCTC10459_00606). Alternatively: (S)-Dihydroorotate + NAD+ <=> Orotate + H+ + NADH (R01869, EC 1.3.1.14). Catalysed by dihydroorotate dehydrogenase electron transfer subunit: pyrK (NCTC10459_00573); dihydroorotate dehydrogenase (NAD+) catalytic subunit: pyrD (NCTC10459_00574).
5. Orotate + 5-Phospho-alpha-D-ribose 1-diphosphate <=> Orotidine 5'-phosphate. Orotidine 5'-phosphate + Diphosphate <=> Orotate + 5-Phospho-alpha-D-ribose 1-diphosphate (R01870, EC 2.4.2.10). Catalysed by orotate phosphoribosyltransferase: pyrE (NCTC10459_00576).
6. Orotidine 5'-phosphate <=> UMP. Orotidine 5'-phosphate <=> UMP + CO2 (R00965, EC 4.1.1.23). Catalysed by orotidine-5'-phosphate decarboxylase: pyrF (NCTC10459_00575), NCTC10459_01367.

C5 isoprenoid biosynthesis, mevalonate pathway (module M00095, partly present):
1. Acetyl-CoA <=> Acetoacetyl-CoA. 2 Acetyl-CoA <=> CoA + Acetoacetyl-CoA (R00238, EC 2.3.1.9). Catalysed by acetyl-CoA C-acetyltransferase: thlA (NCTC10459_01679).
2. Acetoacetyl-CoA + Acetyl-CoA <=> (S)-3-Hydroxy-3-methylglutaryl-CoA. (S)-3-Hydroxy-3-methylglutaryl-CoA + CoA <=> Acetyl-CoA + H2O + Acetoacetyl-CoA (R01978, EC 2.3.3.10). Catalysed by hydroxymethylglutaryl-CoA synthase: pksG (NCTC10459_01688).
3. (S)-3-Hydroxy-3-methylglutaryl-CoA <=> (R)-Mevalonate. Reaction R02082.
4. (R)-Mevalonate <=> (R)-5-Phosphomevalonate. ATP + (R)-Mevalonate <=> ADP + (R)-5-Phosphomevalonate (R02245, EC 2.7.1.36). Catalysed by mevalonate kinase: NCTC10459_00262.
5. (R)-5-Phosphomevalonate <=> (R)-5-Diphosphomevalonate. ATP + (R)-5-Phosphomevalonate <=> ADP + (R)-5-Diphosphomevalonate (R03245, EC 2.7.4.2). Catalysed by phosphomevalonate kinase: NCTC10459_00260.
6. (R)-5-Diphosphomevalonate <=> Isopentenyl diphosphate. ATP + (R)-5-Diphosphomevalonate <=> ADP + Orthophosphate + Isopentenyl diphosphate + CO2 (R01121, EC 4.1.1.33). Catalysed by diphosphomevalonate decarboxylase: NCTC10459_00261.
7. Isopentenyl diphosphate <=> Dimethylallyl diphosphate (R01123, EC 5.3.3.2). Catalysed by isopentenyl-diphosphate Delta-isomerase: fni (NCTC10459_00259).
